aminophosphonate metabolism in Salmonella enterica subsp. enterica serovar Typhimurium str. LT2
Subsystem of Published model STM_v1_0, a genome-scale metabolic model of Salmonella enterica subsp. enterica serovar Typhimurium str. LT2. It holds 2 reactions and 2 genes.
The model file names no subsystems; reactions are grouped by the subsystem or pathway that their identifiers have in BiGG, VMH, KEGG or MetaCyc, so a group may be only a fragment of its pathway.

- 2-Aminoethylphosphonate + Pyruvate => Phosphonoacetaldehyde + L-Alanine in the cytosol. 2 aminoethylphosphonate pyruvate transaminase (EC 2.6.1.37), encoded by phnW [STM0431].
- Phosphonoacetaldehyde + H2O => Acetaldehyde + Phosphate in the cytosol. phosphonoacetaldehyde hydrolase (EC 3.11.1.1), encoded by phnX [STM0432].